One subsystem of HepG2 (SysBioChalmers/EnzymeConstrained_humanModels), a genome-scale metabolic model of an organism or community that the file does not name: 75 reactions and 80 genes.

1. HMR_9017
   NADPH [cytosol] => NADPH [nucleus]

2. HMR 0984
   arachidonate [cytosol] <=> arachidonate [nucleus]

3. HMR_1089
   leukotriene E4 [cytosol] <=> leukotriene E4 [nucleus]

4. HMR_1090
   acetyl-CoA [cytosol] <=> acetyl-CoA [nucleus]

5. HMR_1094
   leukotriene A4 [cytosol] <=> leukotriene A4 [nucleus]

6. HMR 1095
   H+ [cytosol] <=> H+ [nucleus]

7. HMR_2564
   EPA [cytosol] <=> EPA [nucleus]

8. Prostaglandin-Endoperoxide Synthase, EC 1.14.99.1
   EPA + H+ + NADPH + O2 => (18R)-HEPE + H2O + NADP+  (cytosol)
   Genes: PTGS2 or PTGS1

9. HMR_4274
   deamido-NAD [cytosol] <=> deamido-NAD [nucleus]

10. HMR_4275
   nicotinate ribonucleotide [cytosol] <=> nicotinate ribonucleotide [nucleus]

11. HMR_4277
   NH3 [cytosol] <=> NH3 [nucleus]

12. HMR_4535
   CMP-N-acetylneuraminate [cytosol] <=> CMP-N-acetylneuraminate [nucleus]
   Genes: SLC35A1

13. HMR_4538
   4alpha-hydroxytetrahydrobiopterin [cytosol] <=> 4alpha-hydroxytetrahydrobiopterin [nucleus]

14. HMR_4893
   H2O [cytosol] <=> H2O [nucleus]

15. HMR_4904
   O2 [cytosol] <=> O2 [nucleus]

16. HMR_4916
   CoA [cytosol] <=> CoA [nucleus]

17. HMR_5422
   PPi [cytosol] <=> PPi [nucleus]

18. HMR_5423
   CTP [cytosol] <=> CTP [nucleus]

19. HMR_5424
   N-acetylneuraminate [cytosol] <=> N-acetylneuraminate [nucleus]

20. HMR 6617
   thioredoxin [cytosol] <=> thioredoxin [nucleus]

21. HMR 6619
   oxidized thioredoxin [cytosol] <=> oxidized thioredoxin [nucleus]

22. HMR_7653
   5-pp-inspP5 [cytosol] <=> 5-pp-inspP5 [nucleus]

23. HMR_7664
   biocytin [cytosol] <=> biocytin [nucleus]

24. HMR_7665
   biotin [cytosol] <=> biotin [nucleus]

25. HMR_7712
   AMP [cytosol] <=> AMP [nucleus]

26. HMR_7763
   H2O2 [cytosol] <=> H2O2 [nucleus]

27. HMR_7764
   Pi [cytosol] <=> Pi [nucleus]

28. HMR_7765
   SAM [cytosol] <=> SAM [nucleus]

29. HMR_7767
   SAH [cytosol] <=> SAH [nucleus]

30. HMR_7773
   NAD+ [cytosol] <=> NAD+ [nucleus]

31. HMR_7786
   ATP [cytosol] <=> ATP [nucleus]

32. HMR_7792
   GTP [cytosol] <=> GTP [nucleus]

33. HMR_7795
   ITP [cytosol] <=> ITP [nucleus]

34. HMR_7796
   UTP [cytosol] <=> UTP [nucleus]
   Genes: NUP160 or NUP133 or NUP37 or NUP50 or NUP188 or NUP93 or NUP88 or NUP98 or NUP107 or NUP155 or NUP43 or NUP153 or NUP85 or NUP214 or NUP210 or NUPL2 or NUP54 or NUP58 or NUP210L or RANBP2 or NUP205 or NUP35 or ENSG00000182909 or NUP62CL or NUP62

35. HMR_7855
   dITP [cytosol] <=> dITP [nucleus]

36. HMR_7856
   dTDP [cytosol] <=> dTDP [nucleus]

37. HMR_7857
   dTTP [cytosol] <=> dTTP [nucleus]

38. HMR_7858
   dUDP [cytosol] <=> dUDP [nucleus]

39. HMR_7859
   dUMP [cytosol] <=> dUMP [nucleus]

40. HMR_7860
   dCTP [cytosol] <=> dCTP [nucleus]

41. HMR_7861
   dATP [cytosol] <=> dATP [nucleus]

42. HMR_7862
   dGTP [cytosol] <=> dGTP [nucleus]

43. HMR_7877
   dIDP [cytosol] <=> dIDP [nucleus]

44. HMR_8024
   [protein]-L-lysine [cytosol] <=> [protein]-L-lysine [nucleus]

45. HMR_8028
   [protein]-N6,N6,N6-trimethyl-L-lysine [nucleus] => [protein]-N6,N6,N6-trimethyl-L-lysine [endoplasmic reticulum]

46. HMR_8082
   cGMP [cytosol] <=> cGMP [nucleus]

47. HMR_8361
   choline [cytosol] <=> choline [nucleus]

48. HMR_8363
   acetylcholine [cytosol] <=> acetylcholine [nucleus]

49. HMR_8412
   O2- [cytosol] <=> O2- [nucleus]

50. HMR_8447
   cytidine [cytosol] <=> cytidine [nucleus]

51. HMR 8476
   deoxycytidine [cytosol] <=> deoxycytidine [nucleus]
   Genes: SLC29A1 or SLC29A2

52. HMR_8639
   DNA [cytosol] <=> DNA [nucleus]

53. HMR_8789
   nicotinamide D-ribonucleotide [cytosol] <=> nicotinamide D-ribonucleotide [nucleus]

54. HMR_8828
   PI pool [cytosol] <=> PI pool [nucleus]

55. HMR_8837
   phosphatidylinositol-4,5-bisphosphate [cytosol] <=> phosphatidylinositol-4,5-bisphosphate [nucleus]

56. HMR_8838
   1-phosphatidyl-1D-myo-inositol-4-phosphate [cytosol] <=> 1-phosphatidyl-1D-myo-inositol-4-phosphate [nucleus]

57. HMR_8839
   1D-myo-inositol-1,3,4,5,6-pentakisphosphate [cytosol] <=> 1D-myo-inositol-1,3,4,5,6-pentakisphosphate [nucleus]

58. HMR_8840
   1D-myo-inositol-1,3,4,6-tetrakisphosphate [cytosol] <=> 1D-myo-inositol-1,3,4,6-tetrakisphosphate [nucleus]

59. HMR_8841
   1D-myo-inositol-1,4-bisphosphate [cytosol] <=> 1D-myo-inositol-1,4-bisphosphate [nucleus]

60. HMR_8842
   inositol-1-phosphate [cytosol] <=> inositol-1-phosphate [nucleus]

61. HMR_8843
   myo-inositol-hexakisphosphate [cytosol] <=> myo-inositol-hexakisphosphate [nucleus]

62. HMR_8844
   1D-myo-inositol-bisdiphosphate-tetrakisphosphate [cytosol] <=> 1D-myo-inositol-bisdiphosphate-tetrakisphosphate [nucleus]

63. HMR_8845
   triphosphate [cytosol] <=> triphosphate [nucleus]

64. HMR_8862
   uridine [cytosol] <=> uridine [nucleus]

65. HMR_8868
   deoxyuridine [cytosol] <=> deoxyuridine [nucleus]

66. HMR_8871
   formate [cytosol] <=> formate [nucleus]

67. HMR_8894
   GMP [cytosol] <=> GMP [nucleus]

68. HMR_8909
   IDP [cytosol] <=> IDP [nucleus]

69. HMR_8918
   lysine [cytosol] <=> lysine [nucleus]

70. HMR_9673
   tetrahydrobiopterin [nucleus] <=> tetrahydrobiopterin [cytosol]

71. HMR 9674
   1,2-diacylglycerol-LD-TAG pool [nucleus] => 1,2-diacylglycerol-LD-TAG pool [cytosol]

72. HMR_8638
   se-adenosylselenomethionine [cytosol] <=> se-adenosylselenomethionine [nucleus]

73. HMR_8642
   se-adenosyl-L-selenohomocysteine [cytosol] <=> se-adenosyl-L-selenohomocysteine [nucleus]

74. HMR_0025
   activation-ppara [nucleus] => activation-ppara [cytosol]
   Genes: ME1 or TRIB3 or SULT2A1 or HMGCS1 or G0S2 or SLC27A1 or GLIPR1 or RGL1 or TNFRSF21 or TIAM2 or PLIN2 or NPAS2 or TXNRD1

75. HMR_0030
   activation-ppara [cytosol] => activation-ppara [nucleus]
   Genes: PDK4 or ABCB4 or FAS or SREBF1 or SCD or PLTP or SULT2A1 or CBX1 or CPT1A or APOA5 or EHHADH or ACADM or APOA1 or SLC27A1 or ENSG00000132142 or HMGCS2 or FADS2 or CD36 or MTTP or PLIN2 or FADS1 or ACSL1 or UGT2B4 or CPT2 or APOA2 or ACOX1 or FABP1 or ABCA1 or PLIN1 or PEX11A or SLC27A4 or GPD1 or ANGPTL4 or FASN or LPL or CIDEA or PNPLA2 or DGAT1 or PDIA2 or CYP4A11

Genes: ME1, TRIB3, SULT2A1, HMGCS1, G0S2, SLC27A1, GLIPR1, RGL1, TNFRSF21, TIAM2, PLIN2, NPAS2, TXNRD1, PDK4, ABCB4, FAS, SREBF1, SCD, PLTP, CBX1, CPT1A, APOA5, EHHADH, ACADM, APOA1, ENSG00000132142, HMGCS2, FADS2, CD36, MTTP, FADS1, ACSL1, UGT2B4, CPT2, APOA2, ACOX1, FABP1, ABCA1, PLIN1, PEX11A, SLC27A4, GPD1, ANGPTL4, FASN, LPL, CIDEA, PNPLA2, DGAT1, PDIA2, CYP4A11, PTGS2, PTGS1, SLC35A1, NUP160, NUP133, NUP37, NUP50, NUP188, NUP93, NUP88, NUP98, NUP107, NUP155, NUP43, NUP153, NUP85, NUP214, NUP210, NUPL2, NUP54, NUP58, NUP210L, RANBP2, NUP205, NUP35, ENSG00000182909, NUP62CL, NUP62, SLC29A1, SLC29A2

Subsystem: Transport, nuclear